One subsystem of AGORA2 Enterococcus faecium E1623, a genome-scale metabolic model of Enterococcus faecium E1623, version 2.01: 12 reactions and 5 genes.

1. 1-deoxy-D-xylulose 5-phosphate synthase, EC 4.1.3.37
   Glyceraldehyde 3-phosphate + H+ + Pyruvate -> CO2 + 1-deoxy-D-xylulose 5-phosphate  (cytosol)
   Genes: 1138906.3.764.peg
   MetaNetX MNXR55306

2. 1-deoxy-D-xylulose reductoisomerase, EC 1.1.1.267
   1-deoxy-D-xylulose 5-phosphate + H+ + NADPH -> 2-C-methyl-D-erythritol 4-phosphate + NADP+  (cytosol)

3. 2-C-methyl-D-erythritol 4-phosphate cytidylyltransferase, EC 2.7.7.60
   2-C-methyl-D-erythritol 4-phosphate + CTP + H+ -> 4-(cytidine 5-diphospho)-2-C-methyl-D-erythritol + Diphosphate  (cytosol)
   Genes: OIO_RS16605
   MetaNetX MNXR69431

4. 4-(cytidine 5-diphospho)-2-C-methyl-D-erythritol kinase, EC 2.7.1.148
   4-(cytidine 5-diphospho)-2-C-methyl-D-erythritol + ATP -> 2-phospho-4-(cytidine 5-diphospho)-2-C-methyl-D-erythritol + ADP + H+  (cytosol)
   Genes: OIO_RS17715
   MetaNetX MNXR1102

5. 2-C-methyl-D-erythritol 2,4-cyclodiphosphate synthase, EC 4.6.1.12
   2-phospho-4-(cytidine 5-diphospho)-2-C-methyl-D-erythritol -> 2-C-methyl-D-erythritol 2,4-cyclodiphosphate + CMP  (cytosol)
   MetaNetX MNXR3474

6. 2C-methyl-D-erythritol 2,4 cyclodiphosphate dehydratase, EC 1.17.7.1
   2-C-methyl-D-erythritol 2,4-cyclodiphosphate + NADH -> 1-hydroxy-2-methyl-2-(E)-butenyl 4-diphosphate + H2O + NAD+  (cytosol)
   MetaNetX MNXR55700

7. 1-hydroxy-2-methyl-2-(E)-butenyl 4-diphosphate reductase (dmpp), EC 1.17.1.2
   1-hydroxy-2-methyl-2-(E)-butenyl 4-diphosphate + H+ + NADH -> Dimethylallyl diphosphate + H2O + NAD+  (cytosol)
   MetaNetX MNXR68731

8. geranylgeranyltranstransferase, EC 2.5.1.81
   2-trans,6-trans,10-trans-geranylgeranyl diphosphate(3-) + Isopentenyl diphosphate -> all-trans-Pentaprenyl diphosphate + Diphosphate  (cytosol)
   Genes: OIO_RS18130 or OIO_RS18135
   MetaNetX MNXR71442

9. trans-pentaprenyltranstransferase, EC 2.5.1.90
   Isopentenyl diphosphate + all-trans-Pentaprenyl diphosphate -> all-trans-Hexaprenyl diphosphate + Diphosphate  (cytosol)
   Genes: OIO_RS18130 or OIO_RS18135
   MetaNetX MNXR74519

10. trans-hexaprenyltranstransferase, EC 2.5.1.30
   all-trans-Hexaprenyl diphosphate + Isopentenyl diphosphate -> all-trans-Heptaprenyl diphosphate + Diphosphate  (cytosol)
   Genes: OIO_RS18130 and OIO_RS18135
   MetaNetX MNXR69238

11. all-trans-Heptaprenyltransferase, EC 2.5.1.90
   all-trans-Heptaprenyl diphosphate + Isopentenyl diphosphate -> all-trans-Octaprenyl diphosphate + Diphosphate  (cytosol)
   MetaNetX MNXR74518

12. prenyl transferase, EC 2.5.1.30
   Farnesyl diphosphate + 4 Isopentenyl diphosphate -> all-trans-Heptaprenyl diphosphate + 4 Diphosphate  (cytosol)

Genes: OIO_RS17715, 1138906.3.764.peg, OIO_RS18130, OIO_RS18135, OIO_RS16605

Subsystem: Terpenoid backbone biosynthesis